# Metabolic pathways - Ephemeroptericola cinctiostellae (part 6 of 6)
KEGG pathway hyf01100
Organism: Ephemeroptericola cinctiostellae (Prokaryotes > Bacteria > Betaproteobacteria > Ephemeroptericola)
The steps and any description are KEGG's general ones. This genome's genes are matched to them by orthology.

[Further reactions]
O-Phospho-L-serine <=> L-Cysteine. O-Phospho-L-serine + Hydrogen sulfide <=> L-Cysteine + Orthophosphate (R07274, EC 2.5.1.47). Catalysed by cysteine synthase: sbnA.
dTTP <=> dTMP. dTTP + H2O <=> dTMP + Diphosphate (R11323, EC 3.6.1.-). Catalysed by nucleoside triphosphate pyrophosphatase: yhdE.
Thymidine <=> dTMP. dTMP + H2O <=> Thymidine + Orthophosphate (R01569, EC 3.1.3.5, 3.1.3.89). Catalysed by 5'/3'-nucleotidase: surE; 5'-nucleotidase: DTO96_102549; 5'-nucleotidase / UDP-sugar diphosphatase: mggB.
7,8-Diaminononanoate <=> 8-Amino-7-(carboxyamino)nonanoate. 7,8-Diaminononanoate + CO2 <=> 8-Amino-7-(carboxyamino)nonanoate (R12933, EC 6.3.3.3). Catalysed by dethiobiotin synthetase: bioD1.
3-Hydroxypimeloyl-CoA <=> 3-Oxopimeloyl-CoA. 3-Hydroxypimeloyl-CoA + NAD+ <=> 3-Oxopimeloyl-CoA + NADH + H+ (R05305, EC 1.1.1.35). Catalysed by 3-hydroxyacyl-CoA dehydrogenase: fadN.
3-Oxopimeloyl-CoA <=> Glutaryl-CoA. 3-Oxopimeloyl-CoA + CoA <=> Glutaryl-CoA + Acetyl-CoA (R05586, EC 2.3.1.16). Catalysed by acetyl-CoA acyltransferase: fadA.
Biotin <=> Biotinyl-5'-AMP. ATP + Biotin <=> Diphosphate + Biotinyl-5'-AMP (R01074, EC 6.3.4.15). Catalysed by BirA family transcriptional regulator, biotin operon repressor / biotin---[acetyl-CoA-carboxylase] ligase: birA (DTO96_100142).
Biotinyl-5'-AMP <=> Holo-[carboxylase]. Biotinyl-5'-AMP + Apo-[carboxylase] <=> AMP + Holo-[carboxylase] (R05145, EC 6.3.4.15). Catalysed by BirA family transcriptional regulator, biotin operon repressor / biotin---[acetyl-CoA-carboxylase] ligase: birA.
HCO3- <=> CO2. HCO3- + H+ <=> CO2 + H2O (R10092, EC 4.2.1.1). Catalysed by carbonic anhydrase: can (DTO96_100199); carbonic anhydrase: dapH (DTO96_101720).
Maltose <=> D-Glucose. Maltose + H2O <=> 2 D-Glucose (R00028, EC 3.2.1.20). Catalysed by alpha-glucosidase: malL.
S-Adenosyl-L-homocysteine <=> S-Inosyl-L-homocysteine. S-Adenosyl-L-homocysteine + H2O <=> S-Inosyl-L-homocysteine + Ammonia (R00193, EC 3.5.4.28). Catalysed by 5-methylthioadenosine/S-adenosylhomocysteine deaminase: mtaD.
4a-Hydroxytetrahydrobiopterin <=> Dihydrobiopterin. 4a-Hydroxytetrahydrobiopterin <=> Dihydrobiopterin + H2O (R04734, EC 4.2.1.96). Catalysed by 4a-hydroxytetrahydrobiopterin dehydratase: phhB (DTO96_100412).
Tetrahydrobiopterin <=> 7,8-Dihydrobiopterin. Tetrahydrobiopterin + NADP+ <=> 7,8-Dihydrobiopterin + NADPH + H+ (R11765, EC 1.5.1.3). Catalysed by dihydrofolate reductase: dfrA.
L-Ornithine <=> L-Proline. L-Ornithine <=> L-Proline + Ammonia (R00671, EC 4.3.1.12). Catalysed by ornithine cyclodeaminase: DTO96_101630.
O-Acetyl-L-serine <=> S-Sulfo-L-cysteine. O-Acetyl-L-serine + Thiosulfate <=> S-Sulfo-L-cysteine + Acetate (R03132, EC 2.5.1.144). Catalysed by S-sulfo-L-cysteine synthase (O-acetyl-L-serine-dependent): cysM (DTO96_100794).
Naringenin <=> Naringenin 7-O-beta-D-glucoside. Naringenin 7-O-beta-D-glucoside + H2O <=> Naringenin + beta-D-Glucose (R13081, EC 3.2.1.21). Catalysed by beta-glucosidase: bglB.
(S)-4-Hydroxymandelonitrile <=> Dhurrin. Dhurrin + H2O <=> (S)-4-Hydroxymandelonitrile + beta-D-Glucose (R10035, EC 3.2.1.21). Catalysed by beta-glucosidase: bglB.
Reduced FMN <=> Prenylated FMNH2. Dimethylallyl phosphate + Reduced FMN <=> Prenylated FMNH2 + Orthophosphate (R11225, EC 2.5.1.129). Catalysed by flavin prenyltransferase: bsdB.
2-Hydroxy-5-carboxymethylmuconate semialdehyde <=> 5-Carboxymethyl-2-hydroxymuconate. 2-Hydroxy-5-carboxymethylmuconate semialdehyde + NADP+ + H2O <=> 5-Carboxymethyl-2-hydroxymuconate + NADPH + H+ (R04419, EC 1.1.1.312). Catalysed by 2-hydroxy-4-carboxymuconate semialdehyde hemiacetal dehydrogenase: ligC.
2-Hydroxyhepta-2,4-dienedioate <=> 2,4-Dihydroxyhept-2-enedioate. 2-Hydroxyhepta-2,4-dienedioate + H2O <=> 2,4-Dihydroxyhept-2-enedioate (R06897, EC 4.2.1.-). Catalysed by 2-oxo-hept-3-ene-1,7-dioate hydratase: hpcG (DTO96_101727).
2-Oxohept-3-enedioate <=> 2,4-Dihydroxyhept-2-enedioate. 2-Oxohept-3-enedioate + H2O <=> 2,4-Dihydroxyhept-2-enedioate (R04132, EC 4.2.1.-). Catalysed by 2-oxo-hept-3-ene-1,7-dioate hydratase: hpcG.
S-(Hydroxymethyl)glutathione <=> S-Formylglutathione. S-(Hydroxymethyl)glutathione + NAD+ <=> S-Formylglutathione + NADH + H+ (R06983, EC 1.1.1.284). Catalysed by S-(hydroxymethyl)glutathione dehydrogenase / alcohol dehydrogenase: frmA.
S-Formylglutathione <=> Formate. S-Formylglutathione + H2O <=> Formate + Glutathione (R00527, EC 3.1.2.12). Catalysed by S-formylglutathione hydrolase: DTO96_101581.
Molybdoenzyme molybdenum cofactor <=> Guanylyl molybdenum cofactor. Molybdoenzyme molybdenum cofactor + GTP <=> Guanylyl molybdenum cofactor + Diphosphate (R11581, EC 2.7.7.77). Catalysed by molybdenum cofactor guanylyltransferase: mobA (DTO96_101374).
Propanoate <=> Propanoyl-CoA. ATP + Propanoate + CoA <=> AMP + Diphosphate + Propanoyl-CoA (R00925, EC 6.2.1.1). Catalysed by acetyl-CoA synthetase: acs.
D-Tagatose 6-phosphate <=> D-Tagatose 1,6-bisphosphate. D-Tagatose 6-phosphate + ATP <=> D-Tagatose 1,6-bisphosphate + ADP (R03236, EC 2.7.1.11). Catalysed by 6-phosphofructokinase 1: pfkA.
D-Tagatose 6-phosphate <=> D-Tagatose 1,6-bisphosphate. CTP + D-Tagatose 6-phosphate <=> CDP + D-Tagatose 1,6-bisphosphate (R03237, EC 2.7.1.11). Catalysed by 6-phosphofructokinase 1: pfkA.
D-Tagatose 6-phosphate <=> D-Tagatose 1,6-bisphosphate. UTP + D-Tagatose 6-phosphate <=> UDP + D-Tagatose 1,6-bisphosphate (R03238, EC 2.7.1.11). Catalysed by 6-phosphofructokinase 1: pfkA.
D-Tagatose 6-phosphate <=> D-Tagatose 1,6-bisphosphate. ITP + D-Tagatose 6-phosphate <=> IDP + D-Tagatose 1,6-bisphosphate (R03239, EC 2.7.1.11). Catalysed by 6-phosphofructokinase 1: pfkA.
myo-Inositol 4-phosphate <=> myo-Inositol. myo-Inositol 4-phosphate + H2O <=> myo-Inositol + Orthophosphate (R01186, EC 3.1.3.25). Catalysed by myo-inositol-1(or 4)-monophosphatase: suhB.
Agmatine <=> N-Carbamoylputrescine. Agmatine + H2O <=> N-Carbamoylputrescine + Ammonia (R01416, EC 3.5.3.12). Catalysed by agmatine deiminase: aguA (DTO96_101107).
4-Aminobutyraldehyde <=> 4-Aminobutanoate. 4-Aminobutyraldehyde + NAD+ + H2O <=> 4-Aminobutanoate + NADH + H+ (R02549, EC 1.2.1.19, 1.2.1.-). Catalysed by aminobutyraldehyde dehydrogenase: prr; 4-guanidinobutyraldehyde dehydrogenase / NAD-dependent aldehyde dehydrogenase: puuC.
Putrescine <=> 4-Aminobutyraldehyde. Putrescine + Pyruvate <=> 4-Aminobutyraldehyde + L-Alanine (R08714, EC 2.6.1.113). Catalysed by putrescine---pyruvate transaminase: DTO96_100788, bioK (DTO96_101739).
3,4-Dihydroxymandelaldehyde <=> 3,4-Dihydroxyphenylethyleneglycol. 3,4-Dihydroxyphenylethyleneglycol + NAD+ <=> 3,4-Dihydroxymandelaldehyde + NADH + H+ (R04880, EC 1.1.1.1). Catalysed by S-(hydroxymethyl)glutathione dehydrogenase / alcohol dehydrogenase: frmA; alcohol dehydrogenase: adhB (DTO96_101165).
L-Glutamate 5-semialdehyde <=> L-Glutamate. L-Glutamate 5-semialdehyde + NAD+ + H2O <=> L-Glutamate + NADH + H+ (R00245, EC 1.2.1.88). Catalysed by RHH-type transcriptional regulator, proline utilization regulon repressor / proline dehydrogenase / delta 1-pyrroline-5-carboxylate dehydrogenase: putA.
3'-Phosphoadenylyl sulfate <=> Adenylyl sulfate. 3'-Phosphoadenylyl sulfate + H2O <=> Adenylyl sulfate + Orthophosphate (R00508, EC 3.1.3.7). Catalysed by 3'(2'), 5'-bisphosphate nucleotidase: cysQ (DTO96_100800).
Parapyruvate <=> Pyruvate. Parapyruvate <=> 2 Pyruvate (R00008, EC 4.1.3.17). Catalysed by 4-hydroxy-4-methyl-2-oxoglutarate aldolase: proA_1 (DTO96_100890).
sn-Glycerol 3-phosphate <=> Glycerone phosphate. sn-Glycerol 3-phosphate + NAD+ <=> Glycerone phosphate + NADH + H+ (R00842, EC 1.1.1.94). Catalysed by glycerol-3-phosphate dehydrogenase (NAD(P)+): gpsA (DTO96_100917).
sn-Glycerol 3-phosphate <=> Glycerone phosphate. sn-Glycerol 3-phosphate + NADP+ <=> Glycerone phosphate + NADPH + H+ (R00844, EC 1.1.1.94). Catalysed by glycerol-3-phosphate dehydrogenase (NAD(P)+): gpsA.
sn-Glycerol 3-phosphate <=> Glycerol. ATP + Glycerol <=> ADP + sn-Glycerol 3-phosphate (R00847, EC 2.7.1.30). Catalysed by glycerol kinase: glpK (DTO96_101886).
sn-Glycerol 3-phosphate <=> Glycerone phosphate. sn-Glycerol 3-phosphate + FAD <=> Glycerone phosphate + FADH2 (R00848, EC 1.1.5.3). Catalysed by glycerol-3-phosphate dehydrogenase: glpD2 (DTO96_101885); glycerol-3-phosphate dehydrogenase subunit C: glpC (DTO96_102472).
sn-Glycerol 3-phosphate <=> 1-Acyl-sn-glycerol 3-phosphate. Acyl phosphate + sn-Glycerol 3-phosphate <=> 1-Acyl-sn-glycerol 3-phosphate + Orthophosphate (R12241, EC 2.3.1.275). Catalysed by acyl phosphate:glycerol-3-phosphate acyltransferase: plsY (DTO96_102452).
1,2-Diacyl-sn-glycerol <=> Phosphatidate. ATP + 1,2-Diacyl-sn-glycerol <=> ADP + Phosphatidate (R02240, EC 2.7.1.107). Catalysed by diacylglycerol kinase (ATP): dgkA (DTO96_100135).
N-Acetyl-D-glucosamine 6-phosphate <=> D-Glucosamine 6-phosphate. N-Acetyl-D-glucosamine 6-phosphate + H2O <=> D-Glucosamine 6-phosphate + Acetate (R02059, EC 3.5.1.25). Catalysed by N-acetylglucosamine-6-phosphate deacetylase: nagA (DTO96_101255).
CDP-diacylglycerol <=> Phosphatidylglycerophosphate. CDP-diacylglycerol + sn-Glycerol 3-phosphate <=> CMP + Phosphatidylglycerophosphate (R01801, EC 2.7.8.5). Catalysed by CDP-diacylglycerol---glycerol-3-phosphate 3-phosphatidyltransferase: pgsA (DTO96_101927).
Phosphatidylglycerophosphate <=> Phosphatidylglycerol. Phosphatidylglycerophosphate + H2O <=> Phosphatidylglycerol + Orthophosphate (R02029, EC 3.1.3.27). Catalysed by phosphatidylglycerophosphatase A: pgpA (DTO96_100075).
Cardiolipin <=> Phosphatidylglycerol. 2 Phosphatidylglycerol <=> Cardiolipin + Glycerol (R07390, EC 2.7.8.-). Catalysed by cardiolipin synthase A/B: clsA (DTO96_101525).
Cardiolipin <=> Phosphatidylglycerol. Phosphatidylglycerol + Phosphatidylethanolamine <=> Cardiolipin + Ethanolamine (R11062, EC 2.7.8.-). Catalysed by cardiolipin synthase C: clsC (DTO96_102496).
D-Glucose 6-phosphate <=> D-Glucose. ATP + D-Glucose <=> ADP + D-Glucose 6-phosphate (R00299, EC 2.7.1.1). Catalysed by hexokinase: DTO96_102043.
D-Glucose 6-phosphate <=> D-Fructose 6-phosphate (R00771, EC 5.3.1.9). Catalysed by glucose-6-phosphate isomerase: pgi.
Glutathione <=> Cys-Gly. Glutathione + H2O <=> Cys-Gly + L-Glutamate (R00494, EC 3.4.19.13). Catalysed by gamma-glutamyltranspeptidase / glutathione hydrolase: ggt (DTO96_100346).
Cys-Gly <=> Glycine + L-Cysteine. Cys-Gly + H2O <=> L-Cysteine + Glycine (R00899, EC 3.4.11.1, 3.4.11.2). Catalysed by leucyl aminopeptidase: pepA (DTO96_101449); aminopeptidase N: pepN_2 (DTO96_100971).
Glutathione <=> (5-L-Glutamyl)-L-amino acid. Glutathione + L-Amino acid <=> Cys-Gly + (5-L-Glutamyl)-L-amino acid (R01262, EC 2.3.2.2). Catalysed by gamma-glutamyltranspeptidase / glutathione hydrolase: ggt.
Glutathione <=> R-S-Glutathione. RX + Glutathione <=> Halide + R-S-Glutathione (R03522, EC 2.5.1.18). Catalysed by glutathione S-transferase: gst (DTO96_100115), gstB_1 (DTO96_100310), DTO96_100552, gstB_2 (DTO96_100774), sspA_2 (DTO96_101183), DTO96_101635, yfcF_1 (DTO96_101903), yfcF_2 (DTO96_101904), yfcG_2 (DTO96_102365).
R-S-Glutathione <=> R-S-Cysteinylglycine. R-S-Glutathione + H2O <=> R-S-Cysteinylglycine + L-Glutamate (R03916, EC 2.3.2.2). Catalysed by gamma-glutamyltranspeptidase / glutathione hydrolase: ggt.
R-S-Cysteinylglycine <=> S-Substituted L-cysteine. R-S-Cysteinylglycine + H2O <=> S-Substituted L-cysteine + Glycine (R04951, EC 3.4.11.1, 3.4.11.2). Catalysed by leucyl aminopeptidase: pepA; aminopeptidase N: pepN_2.
Glutathione disulfide <=> Glutathione. Hydrogen peroxide + 2 Glutathione <=> Glutathione disulfide + 2 H2O (R00274, EC 1.11.1.9). Catalysed by glutathione peroxidase: bsaA (DTO96_101495).
Glutathione disulfide <=> Glutathione. 2 Glutathione + ROOH <=> Glutathione disulfide + H2O + ROH (R12578, EC 1.11.1.27). Catalysed by glutathione-dependent peroxiredoxin: DTO96_101560.
Nitroalkane <=> Nitrite. Ethylnitronate + Oxygen + Reduced FMN <=> Acetaldehyde + Nitrite + FMN + H2O (R00025, EC 1.13.12.16). Catalysed by nitronate monooxygenase: DTO96_101055, DTO96_101239.
4-Carboxy-4-hydroxy-2-oxoadipate <=> Oxaloacetate. 4-Carboxy-4-hydroxy-2-oxoadipate <=> Oxaloacetate + Pyruvate (R00350, EC 4.1.3.17). Catalysed by 4-hydroxy-4-methyl-2-oxoglutarate aldolase: proA_1.
4-Hydroxy-2-oxoglutarate <=> Glyoxylate. 4-Hydroxy-2-oxoglutarate <=> Pyruvate + Glyoxylate (R00470, EC 4.1.3.42). Catalysed by 2-dehydro-3-deoxyphosphogluconate aldolase / (4S)-4-hydroxy-2-oxoglutarate aldolase: eda.
L-Asparagine <=> L-Aspartate. L-Asparagine + H2O <=> L-Aspartate + Ammonia (R00485, EC 3.5.1.1, 3.5.1.38). Catalysed by L-asparaginase: ansB_1 (DTO96_100405); glutamin-(asparagin-)ase: ansB_2.
ITP <=> IMP. ITP + H2O <=> IMP + Diphosphate (R00720, EC 3.6.1.66). Catalysed by XTP/dITP diphosphohydrolase: DTO96_101361.
ITP <=> IDP. ATP + IDP <=> ADP + ITP (R00722, EC 2.7.4.6). Catalysed by nucleoside-diphosphate kinase: ndk.
Ethanol <=> Acetaldehyde. Ethanol + NAD+ <=> Acetaldehyde + NADH + H+ (R00754, EC 1.1.1.1). Catalysed by S-(hydroxymethyl)glutathione dehydrogenase / alcohol dehydrogenase: frmA; alcohol dehydrogenase: adhB.
Mannitol <=> D-Fructose. Mannitol + NAD+ <=> D-Fructose + NADH + H+ (R00868, EC 1.1.1.11). Catalysed by D-arabinitol 4-dehydrogenase: por (DTO96_101050).
D-Ribose <=> D-Ribose 5-phosphate. ATP + D-Ribose <=> ADP + D-Ribose 5-phosphate (R01051, EC 2.7.1.15). Catalysed by ribokinase: rbsK (DTO96_100930).
ADP-ribose <=> D-Ribose 5-phosphate. ADP-ribose + H2O <=> AMP + D-Ribose 5-phosphate (R01054, EC 3.6.1.13, 3.6.1.-). Catalysed by ADP-ribose diphosphatase: nudF (DTO96_100051).
O-Acetyl-L-homoserine <=> L-Homocysteine. O-Acetyl-L-homoserine + Hydrogen sulfide <=> L-Homocysteine + Acetate (R01287, EC 2.5.1.49). Catalysed by O-acetylhomoserine (thiol)-lyase: mgl.
Acyl-[acyl-carrier protein] <=> trans-2,3-Dehydroacyl-[acyl-carrier protein]. Acyl-[acyl-carrier protein] + NADP+ <=> trans-2,3-Dehydroacyl-[acyl-carrier protein] + NADPH + H+ (R01404, EC 1.3.1.10). Catalysed by enoyl-[acyl-carrier protein] reductase I: fabI.
Cob(I)alamin <=> Cobamide coenzyme. ATP + Cob(I)alamin <=> Triphosphate + Cobamide coenzyme (R01492, EC 2.5.1.17). Catalysed by cob(I)alamin adenosyltransferase: yvqK.
Deoxycytidine <=> dCMP. dCMP + H2O <=> Deoxycytidine + Orthophosphate (R01664, EC 3.1.3.5, 3.1.3.89). Catalysed by 5'/3'-nucleotidase: surE; 5'-nucleotidase: DTO96_102549; 5'-nucleotidase / UDP-sugar diphosphatase: mggB.
Pyridoxal <=> Pyridoxamine. Pyridoxamine + H2O + Oxygen <=> Pyridoxal + Ammonia + Hydrogen peroxide (R01710, EC 1.4.3.5). Catalysed by pyridoxamine 5'-phosphate oxidase: pdxH.
Pyridoxal <=> Pyridoxine. Pyridoxine + Oxygen <=> Pyridoxal + Hydrogen peroxide (R01711, EC 1.4.3.5). Catalysed by pyridoxamine 5'-phosphate oxidase: pdxH.
(R)-S-Lactoylglutathione <=> (R)-Lactate. (R)-S-Lactoylglutathione + H2O <=> Glutathione + (R)-Lactate (R01736, EC 3.1.2.6). Catalysed by hydroxyacylglutathione hydrolase: gloB (DTO96_100210), gloC (DTO96_100444).
O-Acetyl-L-homoserine <=> L-Homoserine. Acetyl-CoA + L-Homoserine <=> CoA + O-Acetyl-L-homoserine (R01776, EC 2.3.1.31). Catalysed by homoserine O-acetyltransferase/O-succinyltransferase: metX.
D-Glucosamine <=> D-Glucosamine 6-phosphate. ATP + D-Glucosamine <=> ADP + D-Glucosamine 6-phosphate (R01961, EC 2.7.1.1). Catalysed by hexokinase: DTO96_102043.
O-Acetyl-L-homoserine <=> L-Homocysteine. O-Acetyl-L-homoserine + Thiosulfate + Thioredoxin + H+ <=> L-Homocysteine + Sulfite + Thioredoxin disulfide + Acetate (R02026). Catalysed by O-acetylhomoserine (thiol)-lyase: mgl.
Nicotinamide-beta-riboside <=> Nicotinamide D-ribonucleotide. Nicotinamide D-ribonucleotide + H2O <=> Nicotinamide-beta-riboside + Orthophosphate (R02323, EC 3.1.3.5). Catalysed by 5'/3'-nucleotidase: surE; 5'-nucleotidase / UDP-sugar diphosphatase: mggB.
Nicotinamide D-ribonucleotide <=> NAD+. ATP + Nicotinamide D-ribonucleotide <=> Diphosphate + NAD+ (R00137, EC 2.7.7.18). Catalysed by nicotinate-nucleotide adenylyltransferase: nadD.
Nicotinamide D-ribonucleotide <=> Nicotinate D-ribonucleotide. Nicotinamide D-ribonucleotide + H2O <=> Nicotinate D-ribonucleotide + Ammonia (R02322, EC 3.5.1.42). Catalysed by nicotinamide-nucleotide amidase: pncC_1 (DTO96_100074).
Deoxyuridine <=> dUMP. dUMP + H2O <=> Deoxyuridine + Orthophosphate (R02102, EC 3.1.3.5, 3.1.3.89). Catalysed by 5'/3'-nucleotidase: surE; 5'-nucleotidase: DTO96_102549; 5'-nucleotidase / UDP-sugar diphosphatase: mggB.
(R)-S-Lactoylglutathione <=> Methylglyoxal. (R)-S-Lactoylglutathione <=> Glutathione + Methylglyoxal (R02530, EC 4.4.1.5). Catalysed by lactoylglutathione lyase: gloA (DTO96_100609).
beta-D-Fructose 6-phosphate <=> alpha-D-Glucose 6-phosphate. alpha-D-Glucose 6-phosphate <=> beta-D-Fructose 6-phosphate (R02740, EC 5.3.1.9). Catalysed by glucose-6-phosphate isomerase: pgi.
2-Deoxy-D-ribose 5-phosphate <=> Deoxyribose. 2-Deoxy-D-ribose 5-phosphate + ADP <=> Deoxyribose + ATP (R02750, EC 2.7.1.15). Catalysed by ribokinase: rbsK.
3-Oxoacyl-[acyl-carrier protein] <=> (3R)-3-Hydroxyacyl-[acyl-carrier protein]. (3R)-3-Hydroxyacyl-[acyl-carrier protein] + NADP+ <=> 3-Oxoacyl-[acyl-carrier protein] + NADPH + H+ (R02767, EC 1.1.1.100). Catalysed by 3-oxoacyl-[acyl-carrier protein] reductase: fabG2, fabG_2, fabG_4.
(3R)-3-Hydroxyacyl-[acyl-carrier protein] <=> trans-2,3-Dehydroacyl-[acyl-carrier protein]. (3R)-3-Hydroxyacyl-[acyl-carrier protein] <=> trans-2,3-Dehydroacyl-[acyl-carrier protein] + H2O (R10208, EC 4.2.1.59). Catalysed by 3-hydroxyacyl-[acyl-carrier-protein] dehydratase: fabZ.
UDP-N-acetylmuramoyl-L-alanine <=> UDP-N-acetylmuramoyl-L-alanyl-D-glutamate. ATP + UDP-N-acetylmuramoyl-L-alanine + D-Glutamate <=> ADP + Orthophosphate + UDP-N-acetylmuramoyl-L-alanyl-D-glutamate (R02783, EC 6.3.2.9). Catalysed by UDP-N-acetylmuramoylalanine--D-glutamate ligase: murD (DTO96_100290).
UDP-N-acetylmuramoyl-L-alanyl-gamma-D-glutamyl-L-lysine <=> UDPMurNAc(oyl-L-Ala-D-gamma-Glu-L-Lys-D-Ala-D-Ala). ATP + UDP-N-acetylmuramoyl-L-alanyl-gamma-D-glutamyl-L-lysine + D-Alanyl-D-alanine <=> ADP + Orthophosphate + UDPMurNAc(oyl-L-Ala-D-gamma-Glu-L-Lys-D-Ala-D-Ala) (R04573, EC 6.3.2.10). Catalysed by UDP-N-acetylmuramoyl-tripeptide--D-alanyl-D-alanine ligase: murF.
UDPMurNAc(oyl-L-Ala-D-gamma-Glu-L-Lys-D-Ala-D-Ala) <=> MurAc(oyl-L-Ala-D-gamma-Glu-L-Lys-D-Ala-D-Ala)-diphospho-undecaprenol. UDPMurNAc(oyl-L-Ala-D-gamma-Glu-L-Lys-D-Ala-D-Ala) + di-trans,poly-cis-Undecaprenyl phosphate <=> UMP + MurAc(oyl-L-Ala-D-gamma-Glu-L-Lys-D-Ala-D-Ala)-diphospho-undecaprenol (R05629, EC 2.7.8.13). Catalysed by phospho-N-acetylmuramoyl-pentapeptide-transferase: mraY.
MurAc(oyl-L-Ala-D-gamma-Glu-L-Lys-D-Ala-D-Ala)-diphospho-undecaprenol <=> Undecaprenyl-diphospho-N-acetylmuramoyl-(N-acetylglucosamine)-L-alanyl-gamma-D-glutamyl-L-lysyl-D-alanyl-D-alanine. MurAc(oyl-L-Ala-D-gamma-Glu-L-Lys-D-Ala-D-Ala)-diphospho-undecaprenol + UDP-N-acetyl-alpha-D-glucosamine <=> Undecaprenyl-diphospho-N-acetylmuramoyl-(N-acetylglucosamine)-L-alanyl-gamma-D-glutamyl-L-lysyl-D-alanyl-D-alanine + UDP (R05662, EC 2.4.1.227). Catalysed by UDP-N-acetylglucosamine--N-acetylmuramyl-(pentapeptide) pyrophosphoryl-undecaprenol N-acetylglucosamine transferase: murG.
XTP <=> Xanthosine 5'-phosphate. XTP + H2O <=> Xanthosine 5'-phosphate + Diphosphate (R02720, EC 3.6.1.66). Catalysed by XTP/dITP diphosphohydrolase: DTO96_101361.
Pantetheine <=> Pantetheine 4'-phosphate. ATP + Pantetheine <=> ADP + Pantetheine 4'-phosphate (R02971, EC 2.7.1.33). Catalysed by type III pantothenate kinase: coaX.
Leukotriene B4 <=> Leukotriene A4. Leukotriene A4 + H2O <=> Leukotriene B4 (R03057, EC 3.3.2.6). Catalysed by leukotriene-A4 hydrolase: pepN_1 (DTO96_100431).
UDP-N-acetylmuramoyl-L-alanine <=> UDP-N-acetylmuramate. ATP + UDP-N-acetylmuramate + L-Alanine <=> ADP + Orthophosphate + UDP-N-acetylmuramoyl-L-alanine (R03193, EC 6.3.2.8). Catalysed by UDP-N-acetylmuramate--alanine ligase: murC (DTO96_100287).
3-Hydroxyphenylacetate <=> 3,4-Dihydroxyphenylacetate. 3-Hydroxyphenylacetate + Oxygen + NADH + H+ <=> 3,4-Dihydroxyphenylacetate + NAD+ + H2O (R03299, EC 1.14.14.9). Catalysed by 4-hydroxyphenylacetate 3-monooxygenase: hpaB; flavin reductase (NADH): hpaC.
2-Carboxy-2,5-dihydro-5-oxofuran-2-acetate <=> 2-Oxo-2,3-dihydrofuran-5-acetate. 2-Carboxy-2,5-dihydro-5-oxofuran-2-acetate <=> 2-Oxo-2,3-dihydrofuran-5-acetate + CO2 (R03470, EC 4.1.1.44). Catalysed by 4-carboxymuconolactone decarboxylase: DTO96_101387.
3'-AMP <=> Adenosine. 3'-AMP + H2O <=> Adenosine + Orthophosphate (R01562, EC 3.1.3.6). Catalysed by 5'/3'-nucleotidase: surE.
3'-UMP <=> Uridine. 3'-UMP + H2O <=> Uridine + Orthophosphate (R01877, EC 3.1.3.6). Catalysed by 5'/3'-nucleotidase: surE.
Carbamate <=> Carbamoyl phosphate. ATP + Carbamate <=> ADP + Carbamoyl phosphate (R01395, EC 6.3.5.5). Catalysed by carbamoyl-phosphate synthase large subunit: carB; carbamoyl-phosphate synthase small subunit: carA_2.
Glutaminyl-tRNA <=> L-Glutamine. ATP + L-Glutamine + tRNA(Gln) <=> AMP + Diphosphate + Glutaminyl-tRNA (R03652, EC 6.1.1.18). Catalysed by glutaminyl-tRNA synthetase: glnS (DTO96_102483).
Phylloquinone <=> Phylloquinol. Phylloquinone + NADH + H+ <=> Phylloquinol + NAD+ (R03816, EC 1.6.5.2). Catalysed by NAD(P)H dehydrogenase (quinone): pnpB, DTO96_101355.
Glutaminyl-tRNA <=> L-Glutamyl-tRNA(Gln). Glutaminyl-tRNA + L-Glutamate + Orthophosphate + ADP <=> L-Glutamyl-tRNA(Gln) + L-Glutamine + ATP + H2O (R03905, EC 6.3.5.7). Catalysed by aspartyl-tRNA(Asn)/glutamyl-tRNA(Gln) amidotransferase subunit A: gatA (DTO96_100202); aspartyl-tRNA(Asn)/glutamyl-tRNA(Gln) amidotransferase subunit B: gatB (DTO96_100205); aspartyl-tRNA(Asn)/glutamyl-tRNA(Gln) amidotransferase subunit C: gatC (DTO96_100201).
3'-CMP <=> Cytidine. 3'-CMP + H2O <=> Cytidine + Orthophosphate (R02370, EC 3.1.3.6). Catalysed by 5'/3'-nucleotidase: surE.
2-Hydroxy-2-hydropyrone-4,6-dicarboxylate <=> 2-Pyrone-4,6-dicarboxylate. 2-Hydroxy-2-hydropyrone-4,6-dicarboxylate + NAD+ <=> 2-Pyrone-4,6-dicarboxylate + NADH + H+ (R04278, EC 1.1.1.312). Catalysed by 2-hydroxy-4-carboxymuconate semialdehyde hemiacetal dehydrogenase: ligC.
2-Pyrone-4,6-dicarboxylate <=> (1E)-4-Oxobut-1-ene-1,2,4-tricarboxylate. 2-Pyrone-4,6-dicarboxylate + H2O <=> (1E)-4-Oxobut-1-ene-1,2,4-tricarboxylate (R04277, EC 3.1.1.57). Catalysed by 2-pyrone-4,6-dicarboxylate lactonase: ligI (DTO96_100891).
(1E)-4-Oxobut-1-ene-1,2,4-tricarboxylate <=> (1E,3E)-4-Hydroxybuta-1,3-diene-1,2,4-tricarboxylate (R07839, EC 5.3.2.8). Catalysed by 4-oxalomesaconate tautomerase: galD (DTO96_100888).
2-Hydroxy-2-hydropyrone-4,6-dicarboxylate <=> 2-Pyrone-4,6-dicarboxylate. 2-Hydroxy-2-hydropyrone-4,6-dicarboxylate + NADP+ <=> 2-Pyrone-4,6-dicarboxylate + NADPH + H+ (R04279, EC 1.1.1.312). Catalysed by 2-hydroxy-4-carboxymuconate semialdehyde hemiacetal dehydrogenase: ligC.
4-Carboxy-4-hydroxy-2-oxoadipate <=> (1E)-4-Oxobut-1-ene-1,2,4-tricarboxylate. 4-Carboxy-4-hydroxy-2-oxoadipate <=> (1E)-4-Oxobut-1-ene-1,2,4-tricarboxylate + H2O (R04478, EC 4.2.1.83). Catalysed by 4-oxalmesaconate hydratase: DTO96_100889.
Se-Methyl-L-selenocysteine <=> Methaneselenol. Se-Methyl-L-selenocysteine + H2O <=> Pyruvate + Ammonia + Methaneselenol (R09366, EC 4.4.1.1). Catalysed by cystathionine gamma-lyase: metC.
Selenohomocysteine <=> L-Selenomethionine. Selenohomocysteine + 5-Methyltetrahydropteroyltri-L-glutamate <=> L-Selenomethionine + Tetrahydropteroyltri-L-glutamate (R09365, EC 2.1.1.13, 2.1.1.14). Catalysed by 5-methyltetrahydrofolate--homocysteine methyltransferase: metH_1, metH_2; 5-methyltetrahydropteroyltriglutamate--homocysteine methyltransferase: metE.
L-Selenomethionine <=> Methaneselenol. L-Selenomethionine + H2O <=> Methaneselenol + Ammonia + 2-Oxobutanoate (R04770, EC 4.4.1.1). Catalysed by cystathionine gamma-lyase: metC.
L-Selenomethionine <=> Selenomethionyl-tRNA(Met). ATP + L-Selenomethionine + tRNA(Met) <=> AMP + Diphosphate + Selenomethionyl-tRNA(Met) (R04773, EC 6.1.1.10). Catalysed by methionyl-tRNA synthetase: metG (DTO96_100325).
Guanosine 3'-phosphate <=> Guanosine. Guanosine 3'-phosphate + H2O <=> Guanosine + Orthophosphate (R02148, EC 3.1.3.6). Catalysed by 5'/3'-nucleotidase: surE.
trans-3-Chloroallyl aldehyde <=> trans-3-Chloro-2-propene-1-ol. trans-3-Chloro-2-propene-1-ol + NAD+ <=> trans-3-Chloroallyl aldehyde + NADH + H+ (R05233, EC 1.1.1.1). Catalysed by S-(hydroxymethyl)glutathione dehydrogenase / alcohol dehydrogenase: frmA; alcohol dehydrogenase: adhB.
cis-3-Chloroallyl aldehyde <=> cis-3-Chloro-2-propene-1-ol. cis-3-Chloro-2-propene-1-ol + NAD+ <=> cis-3-Chloroallyl aldehyde + NADH + H+ (R05234, EC 1.1.1.1). Catalysed by S-(hydroxymethyl)glutathione dehydrogenase / alcohol dehydrogenase: frmA; alcohol dehydrogenase: adhB.
cis-2-Chloro-4-carboxymethylenebut-2-en-1,4-olide <=> 2-Chloromaleylacetate. cis-2-Chloro-4-carboxymethylenebut-2-en-1,4-olide + H2O <=> 2-Chloromaleylacetate (R05511, EC 3.1.1.45). Catalysed by carboxymethylenebutenolidase: clcD.
D-Arabitol <=> D-Xylulose. D-Arabitol + NAD+ <=> D-Xylulose + NADH + H+ (R05604, EC 1.1.1.11). Catalysed by D-arabinitol 4-dehydrogenase: por.
L-Allothreonine <=> Glycine. L-Allothreonine <=> Glycine + Acetaldehyde (R06171, EC 4.1.2.48). Catalysed by threonine aldolase: ltaE_1, ltaE_2.
4-Fluoromuconolactone <=> 2-Maleylacetate. 4-Fluoromuconolactone + H2O <=> 2-Maleylacetate + Hydrofluoric acid (R08121, EC 3.1.1.45). Catalysed by carboxymethylenebutenolidase: clcD.
FADH2 <=> FAD. FADH2 + NAD+ <=> FAD + NADH + H+ (R09748, EC 1.5.1.36). Catalysed by flavin reductase (NADH): hpaC.
Reduced riboflavin <=> Riboflavin. Reduced riboflavin + NAD+ <=> Riboflavin + NADH + H+ (R09750, EC 1.5.1.36). Catalysed by flavin reductase (NADH): hpaC.
Linamarin <=> Acetone cyanohydrin. Linamarin + H2O <=> Acetone cyanohydrin + beta-D-Glucose (R10040, EC 3.2.1.21). Catalysed by beta-glucosidase: bglB.
(S)-2-Aminobutanoate <=> gamma-L-Glutamyl-L-2-aminobutyrate. ATP + L-Glutamate + (S)-2-Aminobutanoate <=> ADP + Orthophosphate + gamma-L-Glutamyl-L-2-aminobutyrate (R10993, EC 6.3.2.2). Catalysed by glutamate---cysteine ligase: gshA, DTO96_102113.
gamma-L-Glutamyl-L-2-aminobutyrate <=> Ophthalmate. ATP + gamma-L-Glutamyl-L-2-aminobutyrate + Glycine <=> ADP + Orthophosphate + Ophthalmate (R10994, EC 6.3.2.3). Catalysed by glutathione synthase: gshB.
H. pylori KDO2-lipid IVA <=> Stearoyl-KDO2-lipid IVA. Octadecanoyl-[acyl-carrier protein] + H. pylori KDO2-lipid IVA <=> Stearoyl-KDO2-lipid IVA + Acyl-carrier protein (R12193, EC 2.3.1.-). Catalysed by Kdo2-lipid IVA lauroyltransferase/acyltransferase: lpxL_1, lpxL_2.
Acyl-[acyl-carrier protein] <=> Acyl phosphate. Acyl-[acyl-carrier protein] + Orthophosphate <=> Acyl phosphate + Acyl-carrier protein (R12240, EC 2.3.1.274). Catalysed by phosphate acyltransferase: plsX (DTO96_100811).
Daidzin <=> Daidzein. Daidzin + H2O <=> Daidzein + beta-D-Glucose (R13051, EC 3.2.1.21). Catalysed by beta-glucosidase: bglB.
Acyl-[acyl-carrier protein] + Malonyl-[acyl-carrier protein] <=> 3-Oxoacyl-[acyl-carrier protein] + CO2 + Acyl-carrier protein (R02768, EC 2.3.1.179). Catalysed by 3-oxoacyl-[acyl-carrier-protein] synthase II: fabF.

[Other genes on the map]
ccoN1 (DTO96_100978): Cbb3-type cytochrome c oxidase subunit CcoN1 [K00404; EC 7.1.1.9]
DTO96_100979: hypothetical protein [K00405]
ccoP (DTO96_100981): Cbb3-type cytochrome c oxidase subunit CcoP [K00406]
petA (DTO96_100688): Ubiquinol-cytochrome c reductase iron-sulfur subunit [K00411; EC 7.1.1.8]
petB (DTO96_100689): Cytochrome b [K00412]
petC (DTO96_100690): Cytochrome c1 [K00413]
cydX (DTO96_100622): Cytochrome bd ubiquinol oxidase subunit X [K00424; EC 7.1.1.7]
DTO96_100870: hypothetical protein [K00507; EC 1.14.19.1]
atpB (DTO96_100471): ATP synthase subunit a [K02108]
atpF (DTO96_100473): ATP synthase subunit b [K02109]
atpH_1 (DTO96_100472): ATP synthase subunit c [K02110]
atpA (DTO96_100475): ATP synthase subunit alpha [K02111; EC 7.1.2.2, 7.2.2.1]
atpD1 (DTO96_100478): ATP synthase subunit beta 1 [K02112; EC 7.1.2.2, 7.2.2.1]
atpH_2 (DTO96_100474): ATP synthase subunit delta [K02113]
atpC (DTO96_100479): ATP synthase epsilon chain [K02114]
atpG (DTO96_100476): ATP synthase gamma chain [K02115]
fucU (DTO96_101639): L-fucose mutarotase [K02431; EC 5.1.3.29]
rfaC (DTO96_100523): Lipopolysaccharide heptosyltransferase 1 [K02841; EC 2.4.99.23]
DTO96_102216: hypothetical protein [K02843; EC 2.4.99.24]
DTO96_100827: hypothetical protein [K02847; EC 2.4.99.26]
penA (DTO96_100294): putative peptidoglycan D,D-transpeptidase PenA [K03587; EC 3.4.16.4]
mtgA (DTO96_101230): Biosynthetic peptidoglycan transglycosylase [K03814; EC 2.4.99.28]
ndh (DTO96_101955): NADH dehydrogenase [K03885; EC 1.6.5.9]
mrcA (DTO96_102332): Penicillin-binding protein 1A [K05366; EC 2.4.99.28, 3.4.16.4]
mrdA (DTO96_102490): Peptidoglycan D,D-transpeptidase MrdA [K05515; EC 3.4.16.4]
dacC (DTO96_101461): D-alanyl-D-alanine carboxypeptidase DacC [K07259; EC 3.4.16.4, 3.4.21.-]
DTO96_100862: Cytochrome c-552 [K08738]
DTO96_100863: Cytochrome c-552 [K08738]
nirM (DTO96_102359): Cytochrome c-551 [K08738]

[Modules complete in this genome]
Cysteine biosynthesis, serine => cysteine (M00021)
Shikimate pathway, phosphoenolpyruvate + erythrose-4P => chorismate (M00022)
Tryptophan biosynthesis, chorismate => tryptophan (M00023)
Phenylalanine biosynthesis, chorismate => phenylpyruvate => phenylalanine (M00024)
Tyrosine biosynthesis, chorismate => HPP => tyrosine (M00025)
Tetrahydrofolate biosynthesis, GTP => THF (M00126)
Histidine biosynthesis, PRPP => histidine (M00026)
Ornithine biosynthesis, glutamate => ornithine (M00028)
De novo purine biosynthesis, PRPP + glutamine => IMP (M00048)
Adenine ribonucleotide biosynthesis, IMP => ADP,ATP (M00049)
Guanine ribonucleotide biosynthesis, IMP => GDP,GTP (M00050)
Pyrimidine ribonucleotide biosynthesis, UMP => UDP/UTP,CDP/CTP (M00052)
Deoxyribonucleotide biosynthesis, ADP/GDP/CDP/UDP => dATP/dGTP/dCTP/dUTP (M00053)
beta-Oxidation, acyl-CoA synthesis (M00086)
CMP-KDO biosynthesis, ribulose-5P => CMP-KDO (M00063)
Cytochrome bd ubiquinol oxidase (M00153)
Histidine degradation, histidine => N-formiminoglutamate => glutamate (M00045)
NADH:quinone oxidoreductase, prokaryotes (M00144)
Succinate dehydrogenase, prokaryotes (M00149)
Citrate cycle, first carbon oxidation, oxaloacetate => 2-oxoglutarate (M00010)
Citrate cycle, second carbon oxidation, 2-oxoglutarate => oxaloacetate (M00011)
Glyoxylate cycle (M00012)
Glycolysis, core module involving three-carbon compounds (M00002)
Gluconeogenesis, oxaloacetate => fructose-6P (M00003)
PRPP biosynthesis, ribose-5P => PRPP (M00005)
Glycolysis (Embden-Meyerhof pathway), glucose => pyruvate (M00001)
NAD biosynthesis, aspartate => quinolinate => NAD (M00115)
Glutathione biosynthesis, glutamate => glutathione (M00118)
Pentose phosphate pathway, non-oxidative phase, fructose-6P => ribose-5P (M00007)
Citrate cycle (TCA cycle, Krebs cycle) (M00009)
Proline biosynthesis, glutamate => proline (M00015)
Lysine biosynthesis, succinyl-DAP pathway, aspartate => lysine (M00016)
Threonine biosynthesis, aspartate => homoserine => threonine (M00018)
Coenzyme A biosynthesis, pantothenate => CoA (M00120)
Heme biosynthesis, plants and bacteria, glutamate => heme (M00121)
Biotin biosynthesis, pimeloyl-ACP/CoA => biotin (M00123)
Homoprotocatechuate degradation, homoprotocatechuate => 2-oxohept-3-enedioate (M00533)
Cytochrome bc1 complex respiratory unit (M00151)
UDP-Glc biosynthesis, Glc => UDP-Glc (M00549)
Glycine cleavage system (M00621)
Galactose degradation, Leloir pathway, galactose => alpha-D-glucose-1P (M00632)
UDP-Gal biosynthesis, Gal => UDP-Gal (M00554)
F-type ATPase, prokaryotes and chloroplasts (M00157)
Leucine biosynthesis, 2-oxoisovalerate => 2-oxoisocaproate (M00432)
Fatty acid biosynthesis, initiation (M00082)
Fatty acid biosynthesis, elongation (M00083)
CAM (Crassulacean acid metabolism), dark (M00168)
Pyruvate oxidation, pyruvate => acetyl-CoA (M00307)
Phosphatidylethanolamine (PE) biosynthesis, PA => PS => PE (M00093)
Arginine biosynthesis, ornithine => arginine (M00844)
dTDP-L-Rha biosynthesis, Glc-1P => dTDP-L-Rha (M00793)
Glycogen biosynthesis, glucose-1P => glycogen/starch (M00854)
Lipoic acid biosynthesis, plants and bacteria, octanoyl-ACP => dihydrolipoyl-E2/H (M00881)
Molybdenum cofactor biosynthesis, GTP => molybdenum cofactor (M00880)
Pyrimidine deoxyribonucleotide biosynthesis, UDP => dTTP (M00938)
Proline degradation, proline => glutamate (M00970)
UDP-GlcNAc biosynthesis, prokaryotes, Fru-6P => UDP-GlcNAc (M00909)
UDP-MurNAc biosynthesis, Fru-6P => UDP-MurNAc (M00995)
PreQ1 biosynthesis, GTP => 7-Aminomethyl-7-deazaguanine (M00988)
UDP-MurNAc biosynthesis, anhMurNAc => UDP-MurNAc (M00996)
GDP-Man biosynthesis, Man => GDP-Man (M01015)
Methylcitrate cycle (M00982)
GDP-Man biosynthesis, Fru-6P => GDP-Man (M01000)
GDP-6-deoxy-Tal biosynthesis, GDP-Man => GDP-6-deoxy-Tal (M01019)
